Glycine, serine, alanine, and threonine metabolism in Sarcina nov ERR171255
Subsystem of AGORA2 Sarcina nov ERR171255, a genome-scale metabolic model of Sarcina nov ERR171255, version 2.01. It holds 9 reactions and 12 genes.

- L-Aspartate 4-semialdehyde + NADP+ + phosphate <-> 4-Phospho-L-aspartate + H+ + NADPH in the cytosol. aspartate-semialdehyde dehydrogenase (EC 1.2.1.11), encoded by ERR171255.contigs.RAST.CDS.2431. MetaNetX MNXR832.
- L-aspartate + ATP <-> 4-Phospho-L-aspartate + ADP in the cytosol. aspartate kinase (EC 2.7.2.4), encoded by ERR171255.contigs.RAST.CDS.2653. MetaNetX MNXR861.
- Choline sulfate + H2O -> Choline + H+ + sulfate in the cytosol. Choline sulfate sulfohydrolase (EC 3.1.6.6), encoded by ERR171255.contigs.RAST.CDS.657. MetaNetX MNXR1156.
- 3-Phospho-D-glycerate + NAD+ <-> 3-phosphonatooxypyruvate(3-) + H+ + NADH in the cytosol. 3-Phospho-D-glycerateNAD+ 2-oxidoreductase (EC 1.1.1.95), encoded by ERR171255.contigs.RAST.CDS.422. MetaNetX MNXR4184.
- H2O + O-Phospho-L-serine -> phosphate + L-serine in the cytosol. Phosphoserine Phosphatase (L-Serine) (EC 3.1.3.3), encoded by ERR171255.contigs.RAST.CDS.1411 or ERR171255.contigs.RAST.CDS.642 or ERR171255.contigs.RAST.CDS.634 or ERR171255.contigs.RAST.CDS.2279. Rhea 21211; KEGG R00582; MetaNetX MNXR103260.
- L-serine + 5,6,7,8-Tetrahydrofolate -> Glycine + H2O + 5,10-Methylenetetrahydrofolate in the cytosol. glycine hydroxymethyltransferase, encoded by ERR171255.contigs.RAST.CDS.2407.
- Pyruvate + L-serine <-> L-alanine + 3-hydroxypyruvate in the cytosol. serine-pyruvate aminotransferase (EC 2.6.1.51), encoded by unknown gene and ERR171255.contigs.RAST.CDS.423. KEGG R00585; MetaNetX MNXR104504.
- H2O + O2 + Sarcosine -> formaldehyde + Glycine + Hydrogen peroxide in the cytosol. sarcosine oxidase (EC 1.5.3.1), encoded by ERR171255.contigs.RAST.CDS.264 and unknown gene. MetaNetX MNXR4772.
- L-threonine -> 2-Oxobutanoate + Ammonium in the cytosol. L-Threonine Deaminase (EC 4.3.1.19), encoded by ERR171255.contigs.RAST.CDS.1398. KEGG R00996; MetaNetX MNXR104714.

Genes: ERR171255.contigs.RAST.CDS.2431, ERR171255.contigs.RAST.CDS.2653, ERR171255.contigs.RAST.CDS.657, ERR171255.contigs.RAST.CDS.2407, ERR171255.contigs.RAST.CDS.422, ERR171255.contigs.RAST.CDS.1411, ERR171255.contigs.RAST.CDS.642, ERR171255.contigs.RAST.CDS.634, ERR171255.contigs.RAST.CDS.2279, ERR171255.contigs.RAST.CDS.264, ERR171255.contigs.RAST.CDS.423, ERR171255.contigs.RAST.CDS.1398